One subsystem of AGORA2 Escherichia coli 2866550, a genome-scale metabolic model of Escherichia coli 2866550, version 2.01: 17 reactions and 36 genes.

- 2-Hydroxybutyrate + NAD+ ⇌ 2-Oxobutanoate + H+ + NADH in the cytosol. 2-Hydroxybutyrate:NAD+ Oxidoreductase (EC 1.1.1.27), encoded by EC2866550_RS04045.
- 2-Oxobutanoate + CoA → Formate + Propanoyl-CoA in the cytosol. 2-Oxobutanoate formate lyase (EC 2.3.1.54), encoded by (EC2866550_RS23485 or EC2866550_RS06315 or EC2866550_RS02345 or EC2866550_RS18835) or EC2866550_RS06315.
- H2O + Oxaloacetate + Propanoyl-CoA → 2-methylcitrate(3-) + CoA + H+ in the cytosol. 2-Methylcitrate Synthase (EC 2.3.3.5), encoded by (EC2866550_RS21395 or WP_001387255.1) or EC2866550_RS02100.
- 2-methylcitrate(3-) → (Z)-but-2-ene-1,2,3-tricarboxylate + H2O in the cytosol. 2-methylcitrate dehydratase (EC 4.2.1.79), encoded by WP_001275861.1 or EC2866550_RS21390.
- (Z)-but-2-ene-1,2,3-tricarboxylate + H2O → (2S,3R)-3-hydroxybutane-1,2,3-tricarboxylate in the cytosol. 2-methylisocitrate dehydratase (EC 4.2.1.99), no gene assigned.
- (2S,3R)-3-hydroxybutane-1,2,3-tricarboxylate ⇌ Pyruvate + Succinate in the cytosol. methylisocitrate lyase (EC 4.1.3.30), encoded by EC2866550_RS21400 or WP_000052146.1.
- Malonyl-CoA + Pyruvate ⇌ Acetyl-CoA + Oxaloacetate in the cytosol. Malonyl CoA pyruvate carboxytransferase, encoded by WP_001709516.1 or EC2866550_RS00690.
- (S)-methylmalonyl-CoA(5-) + Pyruvate ⇌ Oxaloacetate + Propanoyl-CoA in the cytosol. S 2 Methyl 3 oxopropanoyl CoA pyruvate carboxyltransferase, encoded by WP_001709516.1 or EC2866550_RS00690.
- choloyl-CoA(4-) + Propanoyl-CoA ⇌ 3alpha,7alpha,12alpha-trihydroxy-24-oxo-5beta-cholestan-26-oyl-CoA(4-) + CoA in the cytosol. Propanoyl-CoA:acetyl-CoA C-acyltransferase, encoded by WP_001361018.1 or EC2866550_RS21325.
- phosphate + Propanoyl-CoA → CoA + Propanoyl phosphate in the cytosol. Phosphate acetyltransferase (EC 2.3.1.8), encoded by WP_001388156.1 or EC2866550_RS10785 or WP_001709050.1.
- ADP + Propanoyl phosphate ⇌ ATP + Propionate in the cytosol. Propionate kinase (EC 2.7.2.1), encoded by (EC2866550_RS06310 or EC2866550_RS10790 or WP_000095707.1) or (WP_001356028.1 or EC2866550_RS06310) or (EC2866550_RS06310 or WP_001356028.1).
- ATP + CoA + Propionate → ADP + phosphate + Propanoyl-CoA in the cytosol. Acetate Coenzyme A Ligase (ADP-Forming) (EC 6.2.1.13), encoded by (EC2866550_RS21385 or WP_000010276.1) and (EC2866550_RS01805 or WP_000078239.1).
- ATP + CoA + Propionate → AMP + Propanoyl-CoA + Diphosphate in the cytosol. Acetyl Coenzyme A Synthase (Propionate) (EC 6.2.1.17), encoded by WP_000010276.1 or EC2866550_RS21385.
- 3-hydroxypropionate + NAD+ ⇌ H+ + 3-oxopropanoate + NADH in the cytosol. 3-Hydroxypropionate Dehydrogenase (EC 1.1.1.59), encoded by EC2866550_RS15090.
- CoA + 3-oxopropanoate + NADP+ ⇌ H+ + Malonyl-CoA + NADPH in the cytosol. 3-Oxopropanoate:NADP+ oxidoreductase (decarboxylating, CoA-acetylating), encoded by WP_001289162.1 or WP_000799956.1 or EC2866550_RS04965.
- Acetoacetate + ATP + CoA → Acetoacetyl-CoA + AMP + Diphosphate in the cytosol. Acetoacetyl Coenzyme A:Acetate Coa-Transferase (EC 6.2.1.16), encoded by unknown gene and (EC2866550_RS13885 or EC2866550_RS12180 or WP_001295492.1).
- Succinyl-CoA ⇌ (R)-methylmalonyl-CoA(5-) in the cytosol. Methylmalonyl-CoA mutase (EC 5.4.99.2), encoded by WP_000064241.1 or EC2866550_RS07385.

Subsystem: Propanoate metabolism